One subsystem of Lactobacillus helveticus DPC 4571 (Tjmoutinho/Lactobacillus), a genome-scale metabolic model of Lactobacillus helveticus DPC 4571: 7 reactions and 3 genes.
The model file names no subsystems; reactions are grouped by the subsystem or pathway that their identifiers have in BiGG, VMH, KEGG or MetaCyc, so a group may be only a fragment of its pathway.

1. rxn04723, EC 1.2.1.-
   H2O + NAD + 3-Methylsalicylaldehyde <=> NADH + 2 H+ + 3-Methylsalicylate  (cytosol)
   Genes: 405566_._6_._peg_._951

2. (2-naphthyl)methanol:NAD+ oxidoreductase, EC 1.1.1.1
   NAD + (2-Naphthyl)methanol <=> NADH + H+ + 2-Naphthaldehyde  (cytosol)
   Genes: 405566_._6_._peg_._504 or 405566_._6_._peg_._507

3. rxn04737, EC 1.2.1.-
   H2O + NAD + 2-Naphthaldehyde <=> NADH + 2 H+ + 2-Naphthoic acid  (cytosol)
   Genes: 405566_._6_._peg_._951

4. salicylaldehyde:NAD+ oxidoreductase, EC 1.2.1.-, 1.2.1.65
   H2O + NAD + Salicylaldehyde <=> NADH + 2 H+ + SALC  (cytosol)
   Genes: 405566_._6_._peg_._951

5. 1-hydroxymethylnaphthalene:NAD+ oxidoreductase, EC 1.1.1.1
   NAD + 1-Naphthalenemethanol <=> NADH + H+ + 1-Naphthaldehyde  (cytosol)
   Genes: 405566_._6_._peg_._504 or 405566_._6_._peg_._507

6. rxn04727, EC 1.2.1.-
   H2O + NAD + 1-Naphthaldehyde <=> NADH + 2 H+ + 1-Naphthoic acid  (cytosol)
   Genes: 405566_._6_._peg_._951

7. rxn04744, EC 1.2.1.-
   H2O + NAD + 4-Hydroxymethylsalicylaldehyde <=> NADH + 2 H+ + 4-Hydroxymethylsalicylate  (cytosol)
   Genes: 405566_._6_._peg_._951

Genes: 405566_._6_._peg_._951, 405566_._6_._peg_._504, 405566_._6_._peg_._507

Subsystem: Naphthalene degradation